Lysine biosynthesis in Clostridium stercorarium subsp stercorarium DSM 8532
Subsystem of EMBL GEMs Clostridium stercorarium subsp stercorarium DSM 8532, a genome-scale metabolic model of Clostridium stercorarium subsp stercorarium DSM 8532. It holds 3 reactions and 1 gene.
The model file names no subsystems; reactions are grouped by the subsystem or pathway that their identifiers have in BiGG, VMH, KEGG or MetaCyc, so a group may be only a fragment of its pathway.

reaction | equation | compartment | EC | gene rule | PMID
L-2,3,4,5-tetrahydrodipicolinate N2-acetyltransferase | Acetyl-CoA + H2O + 2,3,4,5-Tetrahydrodipicolinate → CoA + N-Acetyl-L-2-amino-6-oxopimelate | cytosol | 2.3.1.89 | - | -
E N-acetyl-L,L-diaminopimelate aminotransferase | L-Glutamate + N-Acetyl-L-2-amino-6-oxopimelate ⇌ 2-Oxoglutarate + N6-Acetyl-LL-2,6-diaminoheptanedioate | cytosol | 2.6.1.- | WP_015360098.1 | -
N-acetyl-L,L-diaminopimelate deacetylase | H2O + N6-Acetyl-LL-2,6-diaminoheptanedioate ⇌ LL-2,6-Diaminoheptanedioate + Acetate | cytosol | 3.5.1.47 | - | -